Path2Models BMID000000141244: Aminoacyl-tRNA biosynthesis
Organism: Salmonella enterica subsp. enterica serovar Typhimurium str. 798
23 reactions and 53 genes.
The model assigns no subsystems; reactions are grouped by the KEGG pathway of their KEGG reaction, so a group may be only a fragment of its pathway. Arrows are two-way because the pipeline did not curate directions.

1. selenophosphate:L-seryl-tRNASec selenium transferase, EC 2.9.1.1
   H(+) + phosphate + L-selenocysteinyl-tRNA(Sec) <-> selenophosphate + L-seryl-tRNA(Sec)  (intracellular)
   Genes: UMN798_4001 or UMN798_4096 or UMN798_4813 or MetaCyc_GH9O_4565_MONOMER
   KEGG R08219

2. L-serine:tRNASec ligase (AMP-forming), EC 6.1.1.11
   H(+) + ATP + L-serine + tRNA(Sec) <-> diphosphate(3-) + AMP + L-seryl-tRNA(Sec)  (intracellular)
   Genes: UMN798_1001 or MetaCyc_GH9O_2555_MONOMER
   KEGG R08218

3. L-glutamate:tRNA(Glu) ligase (AMP-forming), EC 6.1.1.17, 6.1.1.24
   ATP + L-glutamate + tRNA(Glu) <-> diphosphate(3-) + AMP + L-glutamyl-tRNA(Glu)  (intracellular)
   Genes: UMN798_2606 or MetaCyc_GH9O_541_MONOMER
   KEGG R05578

4. L-Isoleucine:tRNA(Ile) ligase (AMP-forming), EC 6.1.1.5
   H(+) + diphosphate(3-) + AMP + L-isoleucyl-tRNA(Ile) <-> L-isoleucine zwitterion + ATP + tRNA(Ile)  (intracellular)
   Genes: UMN798_0051 or MetaCyc_GH9O_55_MONOMER
   KEGG R03656

5. L-Asparagine:tRNA(Asn) ligase (AMP-forming), EC 6.1.1.22
   H(+) + diphosphate(3-) + AMP + Asn-tRNA(Asn) <-> L-asparagine zwitterion + ATP + tRNA(Asn)  (intracellular)
   Genes: UMN798_1040 or MetaCyc_GH9O_2508_MONOMER
   KEGG R03648

6. L-Histidine:tRNA(His) ligase (AMP-forming), EC 6.1.1.21
   H(+) + diphosphate(3-) + AMP + L-histidyl-tRNA(His) <-> L-histidine zwitterion + ATP + tRNA(His)  (intracellular)
   Genes: UMN798_2721 or MetaCyc_GH9O_417_MONOMER
   KEGG R03655

7. L-Phenylalanine:tRNA(Ala) ligase (AMP-forming), EC 6.1.1.20
   H(+) + diphosphate(3-) + AMP + L-phenylalanyl-tRNA(Phe) <-> ATP + tRNA(Phe) + L-phenylalanine  (intracellular)
   Genes: UMN798_1393 or UMN798_1394 or MetaCyc_GH9O_1996_MONOMER or MetaCyc_GH9O_1997_MONOMER
   KEGG R03660

8. L-Arginine:tRNA(Arg) ligase (AMP-forming), EC 6.1.1.19
   2 H(+) + diphosphate(3-) + AMP + Arg-tRNA(Arg) <-> ATP + L-argininium(1+) + tRNA(Arg)  (intracellular)
   Genes: UMN798_2013 or MetaCyc_GH9O_1251_MONOMER
   KEGG R03646

9. L-Glutamine:tRNA(Gln) ligase (AMP-forming), EC 6.1.1.18
   H(+) + diphosphate(3-) + AMP + Gln-tRNA(Gln) <-> ATP + L-glutamine zwitterion + tRNA(Gln)  (intracellular)
   Genes: UMN798_0742 or MetaCyc_GH9O_2852_MONOMER
   KEGG R03652

10. L-Cysteine:tRNA(Cys) ligase (AMP-forming), EC 6.1.1.16
   H(+) + ATP + L-cysteine zwitterion + tRNA(Cys) <-> diphosphate(3-) + AMP + L-cysteinyl-tRNA(Cys)  (intracellular)
   Genes: UMN798_0583 or MetaCyc_GH9O_3020_MONOMER
   KEGG R03650

11. glycine:tRNA(Gly) ligase (AMP-forming), EC 6.1.1.14
   H(+) + diphosphate(3-) + AMP + glycyl-tRNA(Gly) <-> glycine + ATP + tRNA(Gly)  (intracellular)
   Genes: UMN798_3969 or UMN798_3970 or MetaCyc_GH9O_4527_MONOMER or MetaCyc_GH9O_4528_MONOMER
   KEGG R03654

12. L-Aspartate:tRNA(Asp) ligase (AMP-forming), EC 6.1.1.12, 6.1.1.23
   ATP + L-aspartate(1-) + tRNA(Asp) <-> diphosphate(3-) + AMP + L-aspartyl-tRNA(Asn)  (intracellular)
   Genes: UMN798_2005 or MetaCyc_GH9O_1261_MONOMER
   KEGG R05577

13. L-Serine:tRNA(Ser) ligase (AMP-forming), EC 6.1.1.11
   H(+) + diphosphate(3-) + AMP + L-seryl-tRNA(Ser) <-> ATP + L-serine + tRNA(Ser)  (intracellular)
   Genes: UMN798_1001 or MetaCyc_GH9O_2555_MONOMER
   KEGG R03662

14. L-Methionine:tRNAMet ligase (AMP-forming), EC 6.1.1.10
   H(+) + diphosphate(3-) + AMP + Met-tRNA(Met) <-> ATP + L-methionine zwitterion + tRNA(Met)  (intracellular)
   Genes: UMN798_2326 or MetaCyc_GH9O_864_MONOMER
   KEGG R03659

15. L-Valine:tRNAVal ligase (AMP-forming), EC 6.1.1.9
   H(+) + diphosphate(3-) + AMP + L-valyl-tRNA(Val) <-> L-valine zwitterion + ATP + tRNA(Val)  (intracellular)
   Genes: UMN798_4845 or MetaCyc_GH9O_5622_MONOMER
   KEGG R03665

16. L-Alanine:tRNA(Ala) ligase (AMP-forming), EC 6.1.1.7
   H(+) + diphosphate(3-) + AMP + Ala-tRNA(Ala) <-> ATP + L-alanine zwitterion + tRNA(Ala)  (intracellular)
   Genes: UMN798_3071 or MetaCyc_GH9O_3505_MONOMER
   KEGG R03038

17. L-Lysine:tRNALys ligase (AMP-forming), EC 6.1.1.6
   H(+) + ATP + L-lysinium(1+) + MNXM95609 <-> diphosphate(3-) + AMP + L-lysyl-tRNA(Lys)  (intracellular)
   Genes: UMN798_3304 or UMN798_4706 or MetaCyc_GH9O_3777_MONOMER or MetaCyc_GH9O_5464_MONOMER
   KEGG R03658

18. L-Leucine:tRNA(Leu) ligase (AMP-forming), EC 6.1.1.4
   H(+) + diphosphate(3-) + AMP + Leu-tRNA(Leu) <-> L-leucine zwitterion + ATP + tRNA(Leu)  (intracellular)
   Genes: UMN798_0701 or MetaCyc_GH9O_2895_MONOMER
   KEGG R03657

19. L-Threonine:tRNA(Thr) ligase (AMP-forming), EC 6.1.1.3
   H(+) + diphosphate(3-) + AMP + L-threonyl-tRNA(Thr) <-> L-threonine zwitterion + ATP + tRNA(Thr)  (intracellular)
   Genes: UMN798_1389 or MetaCyc_GH9O_2002_MONOMER
   KEGG R03663

20. L-Tryptophan -tRNA(Trp) ligase (AMP-forming), EC 6.1.1.2
   H(+) + diphosphate(3-) + AMP + L-tryptophyl-tRNA(Trp) <-> ATP + tRNA(Trp) + L-tryptophan zwitterion  (intracellular)
   Genes: UMN798_3783 or UMN798_4880 or MetaCyc_GH9O_4321_MONOMER or MetaCyc_GH9O_5660_MONOMER
   KEGG R03664

21. L-Tyrosine:tRNA(Tyr) ligase (AMP-forming), EC 6.1.1.1
   H(+) + diphosphate(3-) + AMP + L-tyrosyl-tRNA(Tyr) <-> ATP + L-tyrosine zwitterion + tRNA(Tyr)  (intracellular)
   Genes: UMN798_1507 or MetaCyc_GH9O_1869_MONOMER
   KEGG R02918

22. L-proline:tRNA(Pro) ligase (AMP-forming), EC 6.1.1.15
   H(+) + diphosphate(3-) + AMP + L-prolyl-tRNA(Pro) <-> L-proline + ATP + tRNA(Pro)  (intracellular)
   Genes: UMN798_0264 or MetaCyc_GH9O_307_MONOMER
   KEGG R03661

23. 10-Formyltetrahydrofolate:L-methionyl-tRNA N-formyltransferase, EC 2.1.2.9
   (6S)-5,6,7,8-tetrahydrofolate + N-formylmethionyl-tRNA(fMet) <-> 10-formyltetrahydrofolate(2-) + Met-tRNA(Met)  (intracellular)
   Genes: UMN798_3707
   KEGG R03940